SRR9274842.asm1 (Gibbons-Lab/2021_microbiome_course_data): Sterol Biosynthesis
Organism: an organism or community that the file does not name
4 reactions and 1 gene.
The model file names no subsystems; reactions are grouped by the subsystem or pathway that their identifiers have in BiGG, VMH, KEGG or MetaCyc, so a group may be only a fragment of its pathway.

1. Hydroxymethylglutaryl CoA reductase, EC 1.1.1.34
   Coenzyme A + R Mevalonate + 2 Nicotinamide adenine dinucleotide phosphate <-> 2 H+ + Hydroxymethylglutaryl CoA + 2 Nicotinamide adenine dinucleotide phosphate - reduced  (cytosol)
   MetaNetX MNXR100659

2. Mevalonate kinase  atp, EC 2.7.1.36
   ATP + R Mevalonate -> R 5 Phosphomevalonate + ADP + H+  (cytosol)
   Genes: k141_320_127
   Rhea 17065, 17066; KEGG R02245; MetaNetX MNXR101495

3. Phosphomevalonate kinase, EC 2.7.4.2
   R 5 Phosphomevalonate + ATP -> R 5 Diphosphomevalonate + ADP  (cytosol)
   Rhea 16341, 16342; KEGG R03245; MetaNetX MNXR103043

4. Diphosphomevalonate decarboxylase, EC 4.1.1.33
   R 5 Diphosphomevalonate + ATP -> ADP + CO2 + Isopentenyl diphosphate + Phosphate  (cytosol)
   Rhea 23732, 23733; KEGG R01121; MetaNetX MNXR97776